One subsystem of KBase model GCF_001021065.1, a genome-scale metabolic model of Corynebacterium uterequi: 11 reactions and 7 genes.
The model file names no subsystems; reactions are grouped by the subsystem or pathway that their identifiers have in BiGG, VMH, KEGG or MetaCyc, so a group may be only a fragment of its pathway.

1. CoA:apo-[acyl-carrier-protein] pantetheinephosphotransferase, EC 2.7.8.-, 2.7.8.7
   CoA + apo-ACP <=> Adenosine 3-5-bisphosphate + ACP  (cytosol)
   Genes: CUTER_RS08630
   KEGG R01625

2. ATP:pantothenate 4'-phosphotransferase, EC 2.7.1.33
   ATP + PAN <=> ADP + H+ + 4-phosphopantothenate  (cytosol)
   Genes: CUTER_RS03765
   KEGG R03018

3. (R)-4'-Phosphopantothenate:L-cysteine ligase, EC 6.3.2.5
   CTP + L-Cysteine + 4-phosphopantothenate => PPi + CMP + 2 H+ + (R)-4'-Phosphopantothenoyl-L-cysteine  (cytosol)
   Genes: CUTER_RS05810
   KEGG R04231

4. N-[(R)-4'-Phosphopantothenoyl]-L-cysteine carboxy-lyase, EC 4.1.1.36
   H+ + (R)-4'-Phosphopantothenoyl-L-cysteine => CO2 + Phosphopantetheine  (cytosol)
   Genes: CUTER_RS05810
   KEGG R03269

5. ATP:pantetheine-4'-phosphate adenylyltransferase, EC 2.7.7.3
   ATP + Phosphopantetheine <=> PPi + Dephospho-CoA  (cytosol)
   Genes: CUTER_RS04810
   KEGG R03035

6. ATP:dephospho-CoA 3'-phosphotransferase, EC 2.7.1.24
   ATP + Dephospho-CoA => ADP + CoA + H+  (cytosol)
   Genes: CUTER_RS04880
   KEGG R00130

7. (R)-4'-Phosphopantothenate:L-cysteine ligase, EC 6.3.2.5, 6.3.2.51
   ATP + L-Cysteine + 4-phosphopantothenate => PPi + AMP + 2 H+ + (R)-4'-Phosphopantothenoyl-L-cysteine  (cytosol)
   Genes: CUTER_RS05810
   KEGG R04230

8. (R)-Pantoate:NADP+ 2-oxidoreductase, EC 1.1.1.169
   NADP + Pantoate <=> NADPH + H+ + 2-Dehydropantoate  (cytosol)
   Genes: CUTER_RS04645
   KEGG R02472

9. 2,3-Dihydroxy-3-methylbutanoate:NADP+ oxidoreductase (isomerizing), EC 1.1.1.86
   NADPH + H+ + ALCTT <=> NADP + 2,3-Dihydroxy-isovalerate  (cytosol)
   Genes: CUTER_RS04645
   KEGG R03051

10. 2,3-Dihydroxy-3-methylbutanoate hydro-lyase, EC 4.2.1.9
   2,3-Dihydroxy-isovalerate => H2O + 3-Methyl-2-oxobutanoate  (cytosol)
   Genes: CUTER_RS04620
   KEGG R01209

11. 5,10-Methylenetetrahydrofolate:3-methyl-2-oxobutanoate hydroxymethyltransferase, EC 2.1.2.11
   H2O + 3-Methyl-2-oxobutanoate + 5-10-Methylenetetrahydrofolate => Tetrahydrofolate + 2-Dehydropantoate  (cytosol)
   KEGG R01226

Genes: CUTER_RS05810, CUTER_RS04620, CUTER_RS04880, CUTER_RS04810, CUTER_RS08630, CUTER_RS03765, CUTER_RS04645

Subsystem: Pantothenate and CoA biosynthesis